De Novo Triacylglycerol Biosynthesis TG(14:1(9Z)/20:3(5Z,8Z,11Z)/22:5(7Z,10Z,13Z,16Z,19Z)) (SMP0064649, PW065659)

Organism: Mus musculus
Category: Metabolic
Propagated by homology from PW021772

Description:
A triglyceride (TG, triacylglycerol, TAG, or triacylglyceride) is an ester derived from glycerol and three fatty acids. Triglycerides are the main constituents of body fat in humans and other animals, as well as vegetable fat. They are also present in the blood to enable the bidirectional transference of adipose fat and blood glucose from the liver, and are a major component of human skin oils (Wikipedia). De novo biosynthesis of triglycerides is also known as the phosphatidic acid pathway, and it is mainly associated with the liver and adipose tissue. All membrane-localized enzymes are coloured dark green in the image. First, dihydroxyacetone phosphate (or glycerone phosphate) from glycolysis is used by the cytosolic enzyme glycerol-3-phosphate dehydrogenase [NAD(+)] to synthesize sn-glycerol 3-phosphate. Second, the mitochondrial outer membrane enzyme glycerol-3-phosphate acyltransferase esterifies an acyl-group to the sn-1 position of sn-glycerol 3-phosphate to form 1-acyl-sn-glycerol 3-phosphate (lysophosphatidic acid or LPA). The next three steps are localized to the endoplasmic reticulum membrane. The enzyme 1-acyl-sn-glycerol-3-phosphate acyltransferase converts LPA into phosphatidic acid (1,2-diacyl-sn-glycerol 3-phosphate) by esterifying an acyl-group to the sn-2 position of the glycerol backbone. Next, magnesium-dependent phosphatidate phosphatase catalyzes the conversion of phosphatidic acid into diacylglycerol. Last, the enzyme diacylglycerol O-acyltransferase synthesizes triacylglycerol from diacylglycerol and a fatty acyl-CoA.

Reactions and transport:
1. NADH + Dihydroxyacetone phosphate + Hydrogen Ion => NAD + Glycerol 3-phosphate; catalysed by Glycerol-3-phosphate dehydrogenase [NAD(+)], cytoplasmic (Gpd1)
2. Myristoleoyl-CoA + Glycerol 3-phosphate => Coenzyme A + LPA(14:1(9Z)/0:0); catalysed by Glycerol-3-phosphate acyltransferase 1, mitochondrial (Gpam)
3. Transport: LPA(14:1(9Z)/0:0) [Mitochondrial Outer Membrane] => LPA(14:1(9Z)/0:0) [Endoplasmic Reticulum Membrane]
4. Meadoyl-CoA + LPA(14:1(9Z)/0:0) => Coenzyme A + PA(14:1(9Z)/20:3(5Z,8Z,11Z)); catalysed by 1-acyl-sn-glycerol-3-phosphate acyltransferase beta (Agpat2)
5. Water + PA(14:1(9Z)/20:3(5Z,8Z,11Z)) => DG(14:1(9Z)/20:3(5Z,8Z,11Z)/0:0) + Phosphate; catalysed by Phosphatidate phosphatase LPIN1 (Lpin1)
6. Clupanodonoyl-CoA + DG(14:1(9Z)/20:3(5Z,8Z,11Z)/0:0) => Coenzyme A + TG(14:1(9Z)/20:3(5Z,8Z,11Z)/22:5(7Z,10Z,13Z,16Z,19Z)); catalysed by Diacylglycerol O-acyltransferase 1 (Dgat1)

Linked pathways:
Glycolysis via Dihydroxyacetone phosphate

Proteins:
Diacylglycerol O-acyltransferase 1 (Dgat1, Q9Z2A7); Glycerol-3-phosphate acyltransferase 1, mitochondrial (Gpam, Q61586); Phosphatidate phosphatase LPIN1 (Lpin1, Q91ZP3); 1-acyl-sn-glycerol-3-phosphate acyltransferase beta (Agpat2, Q8K3K7); Glycerol-3-phosphate dehydrogenase [NAD(+)], cytoplasmic (Gpd1, P13707)

Metabolites:
Clupanodonoyl-CoA; Coenzyme A; DG(14:1(9Z)/20:3(5Z,8Z,11Z)/0:0); Dihydroxyacetone phosphate; Glycerol 3-phosphate; Hydrogen Ion; LPA(14:1(9Z)/0:0); Meadoyl-CoA; Myristoleoyl-CoA; NAD; NADH; PA(14:1(9Z)/20:3(5Z,8Z,11Z)); Phosphate; TG(14:1(9Z)/20:3(5Z,8Z,11Z)/22:5(7Z,10Z,13Z,16Z,19Z)); Water

References:
PMID 8944226